Cardiolipin Biosynthesis CL(14:0/18:2(9Z,12Z)/20:4(5Z,8Z,11Z,14Z)/20:5(5Z,8Z,11Z,14Z,17Z)) (SMP0083231, PW084249)

Organism: Caenorhabditis elegans
Category: Metabolic

Reactions and transport
1. NADH + Dihydroxyacetone phosphate + Hydrogen Ion => NAD + Glycerol 3-phosphate; enzyme: Glycerol-3-phosphate dehydrogenase [NAD(+)], cytoplasmic (gpdh-2)
2. Tetradecanoyl-CoA + Glycerol 3-phosphate => Coenzyme A + LPA(14:0/0:0); enzyme: Probable glycerol-3-phosphate acyltransferase, mitochondrial (acl-6)
3. Linoleoyl-CoA + LPA(14:0/0:0) => Coenzyme A + PA(14:0/18:2(9Z,12Z)); enzyme: Putative 1-acyl-sn-glycerol-3-phosphate acyltransferase acl-1 (acl-1)
4. Transport: PA(14:0/18:2(9Z,12Z)) [Mitochondrial Outer Membrane] => PA(14:0/18:2(9Z,12Z)) [Mitochondrial Inner Membrane]
5. Cytidine triphosphate + PA(14:0/18:2(9Z,12Z)) => CDP-DG(14:0/18:2(9Z,12Z)) + Pyrophosphate; enzyme: Phosphatidate cytidylyltransferase (cdgs-1); EC 2.7.7.41
6. CDP-DG(14:0/18:2(9Z,12Z)) + Glycerol 3-phosphate => PGP(14:0/18:2(9Z,12Z)) + Cytidine monophosphate; enzyme: CDP-diacylglycerol--glycerol-3-phosphate 3-phosphatidyltransferase (pgs-1); EC 2.7.8.5
7. PGP(14:0/18:2(9Z,12Z)) + Water => PG(14:0/18:2(9Z,12Z)) + Phosphate; enzyme: Uncharacterized protein (F13D11.3)
8. PG(14:0/18:2(9Z,12Z)) + CDP-DG(20:4(5Z,8Z,11Z,14Z)/20:5(5Z,8Z,11Z,14Z,17Z)) => Cytidine monophosphate + CL(14:0/18:2(9Z,12Z)/20:4(5Z,8Z,11Z,14Z)/20:5(5Z,8Z,11Z,14Z,17Z)); enzyme: Probable cardiolipin synthase (CMP-forming) (crls-1)

Linked pathways
Glycolysis via Dihydroxyacetone phosphate

Proteins
Probable glycerol-3-phosphate dehydrogenase 2 (gpdh-2, P34517); Probable cardiolipin synthase (CMP-forming) (crls-1, O01916); Uncharacterized protein (F13D11.3, Q19388); CDP-diacylglycerol--glycerol-3-phosphate 3-phosphatidyltransferase (pgs-1, Q9BL79); Phosphatidate cytidylyltransferase (cdgs-1, P53439); Putative 1-acyl-sn-glycerol-3-phosphate acyltransferase acl-1 (acl-1, Q93841); Probable glycerol-3-phosphate acyltransferase, mitochondrial (acl-6, Q22949)

Metabolites
CDP-DG(14:0/18:2(9Z,12Z)); CDP-DG(20:4(5Z,8Z,11Z,14Z)/20:5(5Z,8Z,11Z,14Z,17Z)); CL(14:0/18:2(9Z,12Z)/20:4(5Z,8Z,11Z,14Z)/20:5(5Z,8Z,11Z,14Z,17Z)); Coenzyme A; Cytidine monophosphate; Cytidine triphosphate; Dihydroxyacetone phosphate; Glycerol 3-phosphate; Hydrogen Ion; LPA(14:0/0:0); Linoleoyl-CoA; NAD; NADH; PA(14:0/18:2(9Z,12Z)); PG(14:0/18:2(9Z,12Z)); PGP(14:0/18:2(9Z,12Z)); Phosphate; Pyrophosphate; Tetradecanoyl-CoA; Water

Description
Cardiolipin (CL) is an important component of the inner mitochondrial membrane where it constitutes about 20% of the total lipid composition. It is essential for the optimal function of numerous enzymes that are involved in mitochondrial energy metabolism (Wikipedia). Cardiolipin biosynthesis occurs mainly in the mitochondria, but there also exists an alternative synthesis route for CDP-diacylglycerol that takes place in the endoplasmic reticulum. This second route may supplement this pathway. All membrane-localized enzymes are coloured dark green in the image. First, dihydroxyacetone phosphate (or glycerone phosphate) from glycolysis is used by the cytosolic enzyme glycerol-3-phosphate dehydrogenase [NAD(+)] to synthesize sn-glycerol 3-phosphate. Second, the mitochondrial outer membrane enzyme glycerol-3-phosphate acyltransferase esterifies an acyl-group to the sn-1 position of sn-glycerol 3-phosphate to form 1-acyl-sn-glycerol 3-phosphate (lysophosphatidic acid or LPA). Third, the enzyme 1-acyl-sn-glycerol-3-phosphate acyltransferase converts LPA into phosphatidic acid (PA or 1,2-diacyl-sn-glycerol 3-phosphate) by esterifying an acyl-group to the sn-2 position of the glycerol backbone. PA is then transferred to the inner mitochondrial membrane to continue cardiolipin synthesis. Fourth, magnesium-dependent phosphatidate cytidylyltransferase catalyzes the conversion of PA into CDP-diacylglycerol. Fifth, CDP-diacylglycerol--glycerol-3-phosphate 3-phosphatidyltransferase synthesizes phosphatidylglycerophosphate (PGP). Sixth, phosphatidylglycerophosphatase and protein-tyrosine phosphatase dephosphorylates PGP to form phosphatidylglycerol (PG). Last, cardiolipin synthase catalyzes the synthesis of cardiolipin by transferring a phosphatidyl group from a second CDP-diacylglycerol to PG.

References
PMID 22409430, PMID 28978773, PMID 26121959